Gut microbiome atlas model msp_0150c: Reactions with no subsystem (part 2 of 3)
Organism: [Clostridium] methylpentosum (metagenomic species pangenome msp_0150c)
555 reactions.

186. glycerol-3-phosphate acyltransferase (C14:1) (rxn08548), EC 2.3.1.15
   Glycerol-3-phosphate + Tetradecenoyl-ACP <-> ACP + 1-tetradec-7-enoyl-sn-glycerol 3-phosphate  (cytosol)

187. glycerol-3-phosphate acyltransferase (C18:1) (rxn08552), EC 2.3.1.15
   Glycerol-3-phosphate + Octadecenoyl-ACP <-> ACP + 1-octadec-11-enoyl-sn-glycerol 3-phosphate  (cytosol)

188. b-ketoacyl synthetase (Iso-C13:0) (rxn13666), EC 2.3.1.41
   6 NADPH + 9 H+ + 3 Malonyl-acyl-carrierprotein- + Iso-C7:0 ACP <-> 3 H2O + 6 NADP + 3 CO2 + 3 ACP + Iso-C13:0 ACP  (cytosol)

189. b-ketoacyl synthetase (Iso-C14:0) (rxn13667), EC 2.3.1.41
   8 NADPH + 12 H+ + 4 Malonyl-acyl-carrierprotein- + Iso-C6:0 ACP <-> 4 H2O + 8 NADP + 4 CO2 + 4 ACP + Iso-C14:0 ACP  (cytosol)

190. b-ketoacyl synthetase (Iso-C15:0) (rxn13668), EC 2.3.1.41
   8 NADPH + 12 H+ + 4 Malonyl-acyl-carrierprotein- + Iso-C7:0 ACP <-> 4 H2O + 8 NADP + 4 CO2 + 4 ACP + iso-C15:0 ACP  (cytosol)

191. b-ketoacyl synthetase (C15:0) (rxn13669), EC 2.3.1.41
   10 NADPH + 15 H+ + 5 Malonyl-acyl-carrierprotein- + Fatty Acid (n-C5:0 ACP) <-> 5 H2O + 10 NADP + 5 CO2 + 5 ACP + pentadecanoyl-ACP (n-C15:0ACP)  (cytosol)

192. b-ketoacyl synthetase (Iso-C16:0) (rxn13671), EC 2.3.1.41
   10 NADPH + 15 H+ + 5 Malonyl-acyl-carrierprotein- + Iso-C6:0 ACP <-> 5 H2O + 10 NADP + 5 CO2 + 5 ACP + Iso-C16:0 ACP  (cytosol)

193. b-ketoacyl synthetase (Iso-C17:0) (rxn13672), EC 2.3.1.41
   10 NADPH + 15 H+ + 5 Malonyl-acyl-carrierprotein- + Iso-C7:0 ACP <-> 5 H2O + 10 NADP + 5 CO2 + 5 ACP + Iso-C17:0 ACP  (cytosol)

194. b-ketoacyl synthetase (C17:0) (rxn13673), EC 2.3.1.41
   12 NADPH + 18 H+ + 6 Malonyl-acyl-carrierprotein- + Fatty Acid (n-C5:0 ACP) <-> 6 H2O + 12 NADP + 6 CO2 + 6 ACP + heptadecanoyl-ACP (n-C17:0ACP)  (cytosol)

195. Lysophospholipase L1 (2-acylglycerophosphotidate, n-C18:1) (periplasm) (rxn08802), EC 3.1.1.5
   H2O + 1-octadec-11-enoyl-sn-glycerol 3-phosphate -> H+ + Glycerol-3-phosphate + octadecenoate  (cytosol)

196. glycerol-3-phosphate acyltransferase (C14:0) (rxn08547), EC 2.3.1.15
   Glycerol-3-phosphate + Myristoyl-ACP -> ACP + 1-tetradecanoyl-sn-glycerol 3-phosphate  (cytosol)

197. Lysophospholipase L1 (2-acylglycerophosphotidate, n-C14:0) (periplasm) (rxn08797), EC 3.1.1.5
   H2O + 1-tetradecanoyl-sn-glycerol 3-phosphate -> H+ + Glycerol-3-phosphate + Myristic acid  (cytosol)

198. glycerol-3-phosphate acyltransferase (C16:0) (rxn08549), EC 2.3.1.15
   Glycerol-3-phosphate + Palmitoyl-ACP -> ACP + 1-hexadecanoyl-sn-glycerol 3-phosphate  (cytosol)

199. 1-hexadecanoyl-sn-glycerol 3-phosphate O-acyltransferase (n-C16:0) (rxn08086), EC 2.3.1.51
   Palmitoyl-ACP + 1-hexadecanoyl-sn-glycerol 3-phosphate -> ACP + 1,2-dihexadecanoyl-sn-glycerol 3-phosphate  (cytosol)

200. Lysophospholipase L1 (2-acylglycerophosphotidate, n-C16:0) (periplasm) (rxn08799), EC 3.1.1.5
   H2O + 1-hexadecanoyl-sn-glycerol 3-phosphate -> H+ + Glycerol-3-phosphate + Palmitate  (cytosol)

201. glycerol-3-phosphate acyltransferase (C16:1) (rxn08550), EC 2.3.1.15
   Glycerol-3-phosphate + Hexadecenoyl-ACP -> ACP + 1-hexadec-9-enoyl-sn-glycerol 3-phosphate  (cytosol)

202. 1-hexadec-7-enoyl-sn-glycerol 3-phosphate O-acyltransferase (n-C16:1) (rxn08087), EC 2.3.1.51
   Hexadecenoyl-ACP + 1-hexadec-9-enoyl-sn-glycerol 3-phosphate -> ACP + 1,2-dihexadec-9-enoyl-sn-glycerol 3-phosphate  (cytosol)

203. Lysophospholipase L1 (2-acylglycerophosphotidate, n-C16:1) (periplasm) (rxn08800), EC 3.1.1.5
   H2O + 1-hexadec-9-enoyl-sn-glycerol 3-phosphate -> H+ + Glycerol-3-phosphate + hexadecenoate  (cytosol)

204. glycerol-3-phosphate acyltransferase (C18:0) (rxn08551), EC 2.3.1.15
   Glycerol-3-phosphate + Octadecanoyl-ACP -> ACP + 1-octadecanoyl-sn-glycerol 3-phosphate  (cytosol)

205. 1-octadecanoyl-sn-glycerol 3-phosphate O-acyltransferase (n-C18:0) (rxn08088), EC 2.3.1.51
   Octadecanoyl-ACP + 1-octadecanoyl-sn-glycerol 3-phosphate -> ACP + 1,2-dioctadecanoyl-sn-glycerol 3-phosphate  (cytosol)

206. Lysophospholipase L1 (2-acylglycerophosphotidate, n-C18:0) (periplasm) (rxn08801), EC 3.1.1.5
   H2O + 1-octadecanoyl-sn-glycerol 3-phosphate -> H+ + Glycerol-3-phosphate + ocdca  (cytosol)

207. palmitoyl-glycerol-3-phosphate O-acyltransferase (rxn10202), EC 2.3.1.15
   Glycerol-3-phosphate + Palmitoyl-CoA -> CoA + 1-hexadecanoyl-sn-glycerol 3-phosphate  (cytosol)

208. palmitoyl-1-acylglycerol-3-phosphate O-acyltransferase (rxn10211), EC 2.3.1.51
   Palmitoyl-CoA + 1-hexadecanoyl-sn-glycerol 3-phosphate -> CoA + 1,2-dihexadecanoyl-sn-glycerol 3-phosphate  (cytosol)

209. myristoyl-1-acylglycerol-3-phosphate O-acyltransferase (rxn10212), EC 2.3.1.51
   Myristoyl-CoA + 1-tetradecanoyl-sn-glycerol 3-phosphate -> CoA + 1,2-ditetradecanoyl-sn-glycerol 3-phosphate  (cytosol)

210. Lysophospholipase L1 (2-acylglycerophosphotidate, n-C14:1) (periplasm) (rxn08798), EC 3.1.1.5
   H2O + 1-tetradec-7-enoyl-sn-glycerol 3-phosphate -> H+ + Glycerol-3-phosphate + tetradecenoate  (cytosol)

211. fatty-acid-CoA ligase (tetradecenoate transport via vectoral Co-A coupling) (rxn08451), EC 6.2.1.3
   ATP + CoA + H+ + tetradecenoate -> PPi + AMP + Tetradecenoyl-CoA  (cytosol)

212. 1-tetradecanoyl-sn-glycerol 3-phosphate O-acyltransferase (n-C12:0) (rxn08083), EC 2.3.1.51
   Dodecanoyl-ACP + 1-dodecanoyl-sn-glycerol 3-phosphate -> ACP + 1,2-didodecanoyl-sn-glycerol 3-phosphate  (cytosol)

213. Lysophospholipase L1 (2-acylglycerophosphotidate, n-C12:0) (periplasm) (rxn08796), EC 3.1.1.5
   H2O + 1-dodecanoyl-sn-glycerol 3-phosphate -> H+ + Glycerol-3-phosphate + ddca  (cytosol)

214. fatty-acid-CoA ligase (dodecanoate transport via vectoral Co-A coupling) (rxn08449), EC 6.2.1.3
   ATP + CoA + H+ + ddca -> PPi + AMP + Lauroyl-CoA  (cytosol)

215. Glycerone phosphate phosphohydrolase (alkaline optimum) (rxn00743), EC 3.1.3.1
   H2O + Glycerone-phosphate -> Phosphate + H+ + Glycerone  (cytosol)

216. Dethiobiotin:sulfur sulfurtransferase (rxn00796), EC 2.8.1.6
   2 S + Dethiobiotin -> BIOT + H2S  (cytosol)

217. Biotin:apo-[acetyl-CoA:carbondioxide ligase (ADP-forming)] ligase (rxn06726), EC 6.3.4.15
   ATP + H+ + BIOT + Apo-[acetyl-CoA carboxylase] -> PPi + AMP + Holo-[acetyl-CoA carboxylase]  (cytosol)

218. sn-Glycero-3-phospho-1-inositol glycerophosphohydrolase (rxn00889), EC 3.1.4.44, 3.1.4.46
   H2O + sn-glycero-3-Phospho-1-inositol -> Glycerol-3-phosphate + L-Inositol  (cytosol)

219. S-(5-deoxy-D-ribos-5-yl)-L-homocysteine homocysteine-lyase (rxn00955), EC 4.4.1.21
   H2O + S-Ribosylhomocysteine -> D-Ribose + Homocysteine  (cytosol)

220. citrate hydro-lyase (rxn00973), EC 4.2.1.3
   Citrate <-> Isocitrate  (cytosol)

221. N-Acyl-D-glutamate amidohydrolase (rxn01155), EC 3.5.1.82
   H2O + N-Acyl-D-glutamate -> Carboxylic acid + D-Glutamate  (cytosol)

222. Lactose 6-phosphate galactohydrolase (rxn01228), EC 3.2.1.23
   H2O + Lactose-6-phosphate -> Phosphate + H+ + LACT  (cytosol)

223. Lactose galactohydrolase (rxn00816), EC 3.2.1.108, 3.2.1.23
   H2O + LACT -> D-Glucose + Galactose  (cytosol)

224. butanoate:NAD+ delta2-oxidoreductase (rxn01237), EC 1.3.1.31
   NADH + H+ + 2-Butenoate -> NAD + Butyrate  (cytosol)

225. Isomaltose 6-alpha-D-glucanohydrolase (rxn01259), EC 3.2.1.10
   H2O + Brachiose -> 2 D-Glucose  (cytosol)

226. N-Acyl-O-acetylneuraminate O-acetylesterase (rxn01321), EC 3.1.1.53
   H2O + N-Acetyl-O-acetylneuraminate -> Acetate + H+ + Neu5Ac  (cytosol)

227. 3beta-Hydroxyandrost-5-en-17-one:NADP+ 3-oxidoreductase (rxn01339), EC 1.1.1.145, 5.3.3.1
   NADP + DHA <-> NADPH + H+ + Androstenedione  (cytosol)

228. succinyl-CoA:3-hydroxy-3-methylglutarate CoA-transferase (rxn01503), EC 2.8.3.13
   Succinyl-CoA + Meglutol <-> Succinate + HMG-CoA  (cytosol)

229. O-Succinyl-L-homoserine succinate-lyase (adding cysteine) (rxn01816), EC 2.5.1.48, 4.2.99.9
   Succinate + Cystathionine <-> L-Cysteine + O-Succinyl-L-homoserine  (cytosol)

230. thiazole phosphate synthesis (xylulose 5-phosphate), yeast-specific (rxn09631)
   Glycine + H+ + L-Cysteine + D-Xylulose5-phosphate + O-Acetyl-L-homoserine -> 3 H2O + CO2 + NH3 + Pyruvate + Acetate + GABA + 4-Methyl-5--2-phosphoethyl-thiazole  (cytosol)

231. Pyrimidine-5'-nucleotide phosphoribo(deoxyribo)hydrolase (rxn01562), EC 3.2.2.10
   H2O + Pyrimidine 5'-nucleotide -> 3 H+ + ribose-5-phosphate + Pyrimidine  (cytosol)

232. Pregnenolone:NADP+ 3-oxidoreductase (rxn01587), EC 1.1.1.145, 5.3.3.1
   NADP + Pregnenolone <-> NADPH + H+ + Progesterone  (cytosol)

233. ATP:streptomycin 3''-adenylyltransferase (rxn01594), EC 2.7.7.47
   ATP + Streptomycin -> PPi + 3''-Adenylylstreptomycin  (cytosol)

234. NTP phosphohydrolase (rxn01666), EC 3.6.1.15
   H2O + NTP -> Phosphate + H+ + NDP  (cytosol)

235. Purine nucleoside:orthophosphate ribosyltransferase (rxn01684), EC 2.4.2.1
   Phosphate + H+ + Nebularine <-> Purine + Ribose 1-phosphate  (cytosol)

236. Shikimate:NADP+ 5-oxidoreductase (rxn01741), EC 1.1.1.25
   NADPH + H+ + 5-Dehydroshikimate -> NADP + Shikimate  (cytosol)

237. Testosterone delta5-delat4-isomerase (rxn01810), EC 1.1.1.145, 5.3.3.1
   NADPH + H+ + Testosterone <-> NADP + Androstenediol  (cytosol)

238. NG,NG-Dimethyl-L-arginine dimethylamidohydrolase (rxn01819), EC 3.5.3.18
   H2O + NG,NG-Dimethyl-L-arginine -> Citrulline + (CH3)2NH  (cytosol)

239. Cyclopentanol:NAD+ oxidoreductase (rxn01855), EC 1.1.1.163
   NADH + H+ + Cyclopentanone -> NAD + Cyclopentanol  (cytosol)

240. 3-Oxo-delta5-steroid delta5-delat4-isomerase (rxn01914), EC 5.3.3.1
   3-Oxo-delta5-steroid <-> 3-Oxo-delta4-steroid  (cytosol)

241. 2-Acyl-sn-glycero-3-phosphocholine acylhydrolase (rxn01982), EC 3.1.1.5
   H2O + 3-Lysolecithin -> Carboxylic acid + H+ + Glycerophosphocholine  (cytosol)

242. (R)-10-Hydroxystearate 10-hydro-lyase (rxn02023), EC 4.2.1.53
   H2O + Oleate -> (R)-10-Hydroxystearate  (cytosol)

243. Cortisol delta5-delat4-isomerase (rxn02040), EC 1.1.1.145, 5.3.3.1
   NADPH + H+ + Cortisol <-> NADP + 11beta,17alpha,21-Trihydroxypregnenolone  (cytosol)

244. ATP:D-hexose 6-phosphotransferase (rxn02042), EC 2.7.1.1
   ATP + D-Hexose -> ADP + D-Hexose 6-phosphate  (cytosol)

245. D-O-Phosphoserine phosphohydrolase (rxn02046), EC 3.1.3.3
   H2O + D-O-Phosphoserine -> Phosphate + H+ + D-Serine  (cytosol)

246. ATP:D-hexose 6-phosphotransferase (rxn02057), EC 2.7.1.1
   ATP + Sorbitol -> ADP + Sorbitol 6-phosphate  (cytosol)

247. dTDPglucose 4-epimerase (rxn02138), EC 5.1.3.2
   dTDPglucose <-> dTDP-galactose  (cytosol)

248. 2-Acetolactate methylmutase (rxn02187), EC 5.4.99.3, 1.1.1.86
   2-Oxo-3-hydroxyisovalerate -> ALCTT  (cytosol)

249. 3'-Ribonucleotide phosphohydrolase (rxn02195), EC 3.1.3.6
   H2O + 3'-Ribonucleotide -> Phosphate + H+ + Ribonucleoside  (cytosol)

250. 3beta-Hydroxy-delta5-steroid:NAD+ 3-oxidoreductase (rxn02272), EC 1.1.1.145
   NADH + H+ + 3-Oxo-delta5-steroid -> NAD + 3beta-Hydroxy-delta5-steroid  (cytosol)

251. 17alpha-Hydroxypregnenolone:NADP+ 3-oxidoreductase (rxn02386), EC 1.1.1.145, 5.3.3.1
   NADP + 17alpha-Hydroxypregnenolone <-> NADPH + H+ + 17alpha-Hydroxyprogesterone  (cytosol)

252. 1-Palmitoylglycerol-3-phosphate:NADP+ oxidoreductase (rxn02410), EC 1.1.1.101
   NADPH + H+ + Palmitoylglycerone phosphate -> NADP + 1-Palmitoylglycerol 3-phosphate  (cytosol)

253. Nucleoside-2',3'-cyclic-phosphate 3'-nucleotidohydrolase (rxn02454), EC 3.1.4.16
   H2O + 2',3'-Cyclic nucleotide -> Nucleoside 3'-phosphate  (cytosol)

254. Hydrogen selenide:NADP+ oxidoreductase (rxn02570), EC 1.8.1.2
   4 NADPH + 2 H+ + Selenite -> 3 H2O + 4 NADP + Selenide  (cytosol)

255. Galactosylglycerol galactohydrolase (rxn02581), EC 3.2.1.23
   H2O + Galactosylglycerol -> Glycerol + Galactose  (cytosol)

256. Glycerol hydro-lyase (rxn00769), EC 4.2.1.30
   Glycerol -> H2O + Lactaldehyde  (cytosol)

257. (S,S)-Butane-2,3-diol:NAD+ oxidoreductase (rxn02632), EC 1.1.1.76
   NAD + (S,S)-2,3-Butanediol <-> NADH + H+ + (S)-Acetoin  (cytosol)

258. Digalactosylceramide galactohydrolase (rxn02822), EC 3.2.1.22
   H2O + Digalactosylceramide -> Galactose + Cerebroside  (cytosol)

259. N-Acetylmuramoyl-Ala amidohydrolase (rxn02875), EC 3.5.1.28
   H2O + N-Acetylmuramoyl-Ala <-> L-Alanine + N-Acetyl-D-muramoate  (cytosol)

260. g-glutamyltransferase (rxn09521), EC 2.3.2.2
   L-Alanine + GSH <-> Cys-Gly + 5-L-Glutamyl-L-alanine  (cytosol)

261. N-Acetylmuramoyl-Ala amidohydrolase (rxn14346), EC 3.5.1.28
   H2O + N-Acetylmuramoyl-Ala <-> L-Alanine + N-Acetylmuramate  (cytosol)

262. 21-Hydroxypregnenolone:NADP+ 3-oxidoreductase (rxn02906), EC 1.1.1.145, 5.3.3.1
   NADP + 21-Hydroxypregnenolone <-> NADPH + H+ + DOC  (cytosol)

263. Trihexosylceramide N-acetylhexosaminohydrolase (rxn02922), EC 3.2.1.52
   H2O + Globoside -> N-Acetyl-D-chondrosamine + Trihexosylceramide  (cytosol)

264. 3-Phospho-D-erythronate hydro-lyase (rxn02936), EC 4.2.1.11
   3-Phospho-D-erythronate <-> H2O + Phosphoenol-4-deoxy-3-tetrulosonate  (cytosol)

265. (S)-4-Amino-5-oxopentanoate:NADP+ 5-oxidoreductase (rxn02990), EC 1.2.1.41
   NADP + Phosphate + L-Glutamate1-semialdehyde <-> NADPH + L-Glutamyl 1-phosphate  (cytosol)

266. Androstan-3alpha,17beta-diol:NAD+ oxidoreductase (rxn03008), EC 1.1.1.53
   NADH + H+ + Androstanolone -> NAD + Androstan-3alpha,17beta-diol  (cytosol)

267. Glycoprotein-N-acetyl-D-glucosaminyl-phospho-D-mannose (rxn03036), EC 3.1.4.45
   H2O + Glycoprotein N-acetyl-D-glucosaminyl-phospho-D-mannose -> N-Acetyl-D-glucosamine + Glycoprotein phospho-D-mannose  (cytosol)

268. Glycodeoxycholate amidohydrolase (rxn03094), EC 3.5.1.24
   H2O + Glycodeoxycholate <-> Glycine + Deoxycholate  (cytosol)

269. aminopeptidase (pro-gly) (rxn08133), EC 3.4.11.2
   H2O + L-Prolinylglycine <-> Glycine + L-Proline  (cytosol)

270. glycine-cleavage complex (lipoamide), mitochondrial (rxn09499), EC 1.4.4.2
   Glycine + H+ + Lipoamide <-> CO2 + S-aminomethyldihydrolipoamide  (cytosol)

271. proline oxidase (rxn13741), EC 1.5.1.2
   L-Proline + Ubiquinone-8 -> H+ + 1-Pyrroline-5-carboxylate + Ubiquinol-8  (cytosol)

272. Taurodeoxycholate amidohydrolase (rxn03095), EC 3.5.1.24
   H2O + Taurodeoxycholate <-> Taurine + Deoxycholate  (cytosol)

273. 1-(1-Alkenyl)-sn-glycero-3-phosphocholine acylhydrolase (rxn03102), EC 3.1.1.5
   H2O + 1-Alkenylglycerophosphocholine -> H+ + Glycerophosphocholine + Alkenate  (cytosol)

274. UDPgalactose:beta-D-galactosyl-1,4-N-acetyl-D-glucosamine (rxn03123), EC 2.4.1.87
   UDP-galactose + N-Acetyllactosamine <-> UDP + alpha-D-Galactosyl-1,3-beta-D-galactosyl-1,4-N-acetyl-D-glucosamine  (cytosol)

275. UDPgalactose:beta-D-galactosyl-beta-1,4-N-acetyl-D-glucosaminyl- (rxn03158), EC 2.4.1.87
   UDP-galactose + beta-D-Galactosyl-beta-1,4-N-acetyl-D-glucosaminylglycopeptide <-> UDP + alpha-D-Galactosyl-1,3-D-galactosylbeta-1,4-N-acetyglucosaminyl- glycopeptide  (cytosol)

276. 16alpha-Hydroxyandrost-4-ene-3,17-dione delta5-delat4-isomerase (rxn03199), EC 1.1.1.145, 5.3.3.1
   NADPH + H+ + 4-Androsten-16alpha-ol-3,17-dione <-> NADP + 16alpha-Hydroxydehydroepiandrosterone  (cytosol)

277. ATP:L-methione S-adenosyltransferase (rxn03264), EC 2.5.1.6
   H2O + ATP + Selenomethionine <-> Phosphate + PPi + Se-Adenosylselenomethionine  (cytosol)

278. dTDP-6-deoxy-L-mannose:NADP+ 4-oxidoreductase (rxn03269), EC 1.1.1.133
   NADPH + H+ + GDP-4-oxo-L-rhamnose -> NADP + GDP-L-rhamnose  (cytosol)

279. rxn03282, EC 1.1.1.1
   NAD + 5beta-Cholestane-3alpha,7alpha,26-triol <-> NADH + H+ + 3alpha,7alpha-Dihydroxy-5beta-cholestan-26-al  (cytosol)

280. 11-Deoxycortisol delta5-delat4-isomerase (rxn03319), EC 1.1.1.145, 5.3.3.1
   NADPH + H+ + Cortodoxone <-> NADP + 17alpha,21-Dihydroxypregnenolone  (cytosol)

281. Bilirubin beta-diglucuronide glucuronosohydrolase (rxn03387), EC 3.2.1.31
   2 H2O + 4 H+ + Bilirubin-bisglucuronoside -> 2 Glucuronate + D-Urobilinogen  (cytosol)

282. Bilirubin beta-diglucuronide glucuronosohydrolase (rxn11641), EC 1.-.-.-, 3.2.1.31
   2 H2O + 6 H+ + Bilirubin-bisglucuronoside + Donor <-> 2 Glucuronate + D-Urobilinogen + Oxidized donor  (cytosol)

283. Undecaprenyl-diphospho-N-acetylmuramoyl-(N-acetylglucosamine)- (rxn03409), EC 6.3.1.2
   ATP + NH3 + Undecaprenyl-diphospho-N-acetylmuramoyl--N-acetylglucosamine-L-ala-D-glu-meso-2-6-diaminopimeloyl-D-ala-D-ala -> ADP + Phosphate + H+ + Undecaprenyl-diphospho-N-acetylmuramoyl-(N-acetylglucosamine)-L-alanyl-D-glutaminyl-meso-2,6-diaminopimeloyl-D-alanyl-D-alanine  (cytosol)

284. Gal-beta1->3GalNAc-beta1->4Gal-beta1->4Glc-beta1->1'Cer (rxn03462), EC 3.2.1.23
   H2O + GA1 -> Galactose + GA2  (cytosol)

285. beta-D-Galactosyl-1,4-beta-D-glucosylceramide (rxn02495), EC 3.2.1.52
   H2O + GA2 -> N-Acetyl-D-chondrosamine + LacCer  (cytosol)

286. Acylneuraminyl hydrolase (rxn03465), EC 3.2.1.18
   H2O + GQ1 -> Neu5Ac + GT1b  (cytosol)

287. rxn03467, EC 3.2.1.18
   H2O + GT1b -> Neu5Ac + GD1b  (cytosol)

288. Mercaptoethanol:cyanide sulfurtransferase (rxn03524), EC 2.8.1.2
   HCN + Thioglycol <-> H+ + Ethanol + Thiocyanate  (cytosol)

289. rxn03548, EC 1.1.1.1
   trans-3-Chloro-2-propene-1-ol -> 2 H+ + 3-Chloroallyl aldehyde  (cytosol)

290. rxn03549, EC 1.1.1.1
   cis-3-Chloro-2-propene-1-ol -> 2 H+ + 3-Chloroallyl aldehyde  (cytosol)

291. 2-Hydroxy-5-methyl-cis,cis-muconic semialdehyde formylhydrolase (rxn03608), EC 3.7.1.9
   H2O + 2-Hydroxy-5-methyl-cis,cis-muconic semialdehyde -> Formate + H+ + 2-Oxohex-trans-4-enoate  (cytosol)

292. Formyl-L-methionyl peptide amidohydrolase (rxn06947), EC 3.5.1.88
   H2O + Formyl-L-methionyl peptide <-> Formate + H+ + Methionyl peptide  (cytosol)

293. trans-hexaprenyltranstransferase (rxn03891), EC 2.5.1.30
   Isopentenyldiphosphate + all-trans-Hexaprenyl diphosphate -> PPi + all-trans-Heptaprenyl diphosphate  (cytosol)

294. methylamine:oxygen oxidoreductase (deaminating) (copper-containing) (rxn04140), EC 1.4.3.6, 1.4.3.21
   H2O + O2 + Methanamine -> NH3 + H2O2 + Formaldehyde  (cytosol)

295. rxn04866, EC 1.1.1.271
   NADPH + H+ + GDP-4-keto-6-L-deoxygalactose -> NADP + GDP-L-fucose  (cytosol)

296. GDP-L-fucose:beta-D-galactosyl-N-acetyl-D-glucosaminyl-R (rxn03132), EC 2.4.1.65
   GDP-L-fucose + 1,3-beta-D-Galactosyl-N-acetyl-D-glucosaminyl-R <-> GDP + 1,3-beta-D-Galactosyl-(alpha-1,4-L-fucosyl)-N-acetyl-D-glucosaminyl- R  (cytosol)

297. GDP-L-fucose:1,4-beta-D-galactosyl-N-acetyl-D-glucosaminyl-R (rxn06400), EC 2.4.1.152
   GDP-L-fucose + 1,4-beta-Galactosyl-N-acetyl-D-glucosaminyl-R <-> GDP + 1,4-beta-D-Galactosyl-(alpha-1,3-L-fucosyl)-N-acetyl-D-glucosaminyl- R  (cytosol)

298. L-iditol:NAD+ 2-oxidoreductase (rxn04943), EC 1.1.1.14
   NADH + H+ + L-Sorbose -> NAD + L-Iditol  (cytosol)

299. di-trans,poly-cis-decaprenyl-diphosphate:isopentenyl-diphosphate (rxn05030), EC 2.5.1.31
   Isopentenyldiphosphate + all trans Decaprenyl diphosphate -> PPi + Bactoprenyl diphosphate  (cytosol)

300. murein polymerizing transglycosylase 2 (three linked units) (rxn08958)
   Undecaprenyl-diphospho-N-acetylmuramoyl--N-acetylglucosamine-L-ala-D-glu-meso-2-6-diaminopimeloyl-D-ala-D-ala + two linked disacharide pentapeptide murein units (uncrosslinked, middle of chain) <-> Bactoprenyl diphosphate + three linked disacharide pentapeptide murein units (uncrosslinked, middle of chain)  (cytosol)

301. murein crosslinking transpeptidase 1A:(A2pm->D-ala) (periplasm) (rxn08889)
   three linked disacharide pentapeptide murein units (uncrosslinked, middle of chain) <-> 2 D-Alanine + three disacharide linked murein units (pentapeptide crosslinked tetrapeptide (A2pm->D-ala) tetrapeptide corsslinked tetrapeptide (A2pm->D-ala)) (middle of chain)  (cytosol)

302. murein D,D-carboxypeptidase (murein5px4p) (periplasm) (rxn08890), EC 3.4.16.4
   H2O + two disacharide linked murein units, pentapeptide crosslinked tetrapeptide (A2pm->D-ala) (middle of chain) <-> D-Alanine + two disacharide linked murein units, tetrapeptide corsslinked tetrapeptide (A2pm->D-ala) (middle of chain)  (cytosol)

303. murein D,D-carboxypeptidase (murein5px4px4p) (periplasm) (rxn08891), EC 3.4.16.4
   H2O + three disacharide linked murein units (pentapeptide crosslinked tetrapeptide (A2pm->D-ala) tetrapeptide corsslinked tetrapeptide (A2pm->D-ala)) (middle of chain) <-> D-Alanine + three disacharide linked murein units (tetrapeptide crosslinked tetrapeptide (A2pm->D-ala) & tetrapeptide corsslinked tetrapeptide (A2pm->D-ala)) (middle of chain)  (cytosol)

304. murein D,D-carboxypeptidase (murein5p5p) (periplasm) (rxn08892), EC 3.4.16.4
   H2O + two linked disacharide pentapeptide murein units (uncrosslinked, middle of chain) <-> D-Alanine + two linked disacharide pentapeptide and tetrapeptide murein units (uncrosslinked, middle of chain)  (cytosol)

305. murein D,D-carboxypeptidase (murein5p4p) (periplasm) (rxn08893), EC 3.4.16.4
   H2O + two linked disacharide pentapeptide and tetrapeptide murein units (uncrosslinked, middle of chain) <-> D-Alanine + two linked disacharide tetrapeptide murein units (uncrosslinked, middle of chain)  (cytosol)

306. murein D,D-carboxypeptidase (murein5p3p) (periplasm) (rxn08894), EC 3.4.16.4
   H2O + two linked disacharide pentapeptide and tripeptide murein units (uncrosslinked, middle of chain) <-> D-Alanine + two linked disacharide tetrapeptide and tripeptide murein units (uncrosslinked, middle of chain)  (cytosol)

307. murein L,D-carboxypeptidase (murein4p3p) (periplasm) (rxn08929), EC 3.4.17.13
   H2O + two linked disacharide tetrapeptide and tripeptide murein units (uncrosslinked, middle of chain) <-> D-Alanine + two linked disacharide tripeptide murein units (uncrosslinked, middle of chain)  (cytosol)

308. D-alanine-poly(phosphoribitol) ligase (rxn10191), EC 6.1.1.13
   45 ATP + 45 D-Alanine + Prenol-45n teichoic acid -> 45 PPi + 45 AMP + Prenol-45n teichoic acid-alanine substituted  (cytosol)

309. murein D,D-endopeptidase (murein5px4p) (periplasm) (rxn08897)
   H2O + two disacharide linked murein units, pentapeptide crosslinked tetrapeptide (A2pm->D-ala) (middle of chain) <-> two linked disacharide pentapeptide and tetrapeptide murein units (uncrosslinked, middle of chain)  (cytosol)

310. 5'-ribonucleotide phosphohydrolase (rxn05050), EC 3.1.3.5
   H2O + 5'-Ribonucleotide -> Phosphate + H+ + Ribonucleoside  (cytosol)

311. Chloride:hydrogen-peroxide oxidoreductase (rxn05762), EC 1.11.1.10
   H2O2 + 2 Cl- + 2 RH <-> 2 H2O + 2 RCl  (cytosol)

312. Dinucleotide nucleotidohydrolase (rxn05763), EC 3.6.1.9
   H2O + Dinucleotide -> 2 Mononucleotide  (cytosol)

313. rxn05778, EC 1.4.1.1, 1.4.1.2, 1.4.1.3, 1.4.1.4, 1.4.1.5, 1.4.1.7, 1.4.1.8, 1.4.1.9, 1.4.1.10, 1.4.1.12, 1.4.1.15, 1.4.1.19, 1.4.1.20
   NADH + NH3 + 2-Oxo acid -> H2O + NAD + alpha-Amino acid  (cytosol)

314. rxn05779, EC 1.4.1.1, 1.4.1.2, 1.4.1.3, 1.4.1.4, 1.4.1.5, 1.4.1.7, 1.4.1.8, 1.4.1.9, 1.4.1.10, 1.4.1.12, 1.4.1.15, 1.4.1.19, 1.4.1.20
   NADPH + NH3 + 2-Oxo acid -> H2O + NADP + alpha-Amino acid  (cytosol)

315. Acyl-CoA hydrolase (rxn05824), EC 3.1.2.18, 3.1.2.19, 3.1.2.20
   H2O + Acyl-CoA -> CoA + Carboxylic acid + H+  (cytosol)

316. Acyl phosphate phosphohydrolase (rxn05854), EC 3.6.1.7
   H2O + Acyl phosphate -> Phosphate + Carboxylic acid + 2 H+  (cytosol)

317. 3-Acylpyruvate acylhydrolase (rxn05856), EC 3.7.1.5
   H2O + 3-Acylpyruvate -> Pyruvate + Carboxylic acid + H+  (cytosol)

318. Secondary_alcohol:NAD+ oxidoreductase (rxn05872), EC 1.1.1.1
   NADH + H+ + Ketone -> NAD + Secondary alcohol  (cytosol)

319. Orthophosphoric-monoester phosphohydrolase (alkaline optimum) (rxn05874), EC 3.1.3.1, 3.1.3.2
   H2O + Phosphate monoester -> Phosphate + Alcohol + H+  (cytosol)

320. Dethiobiotin:sulfur sulfurtransferase (rxn05927), EC 2.8.1.6
   2 S-Adenosyl-L-methionine + S + Dethiobiotin -> 2 L-Methionine + BIOT + 2 5'-Deoxyadenosine  (cytosol)

321. Formate acetyltransferase-glycine (rxn06768), EC 1.97.1.4
   S-Adenosyl-L-methionine + Dihydroflavodoxin + [Formate C-acetyltransferase]-glycine <-> L-Methionine + 5'-Deoxyadenosine + Flavodoxin semiquinone + [Formate C-acetyltransferase]-glycin-2-yl radical  (cytosol)

322. L-methionine:thioredoxin-disulfide S-oxidoreductase (rxn07437), EC 1.8.4.11, 1.8.4.13
   H2O + L-Methionine + trdox <-> trdrd + L-Methionine (S)-S-oxide  (cytosol)

323. cysteine synthase (Thiosulfate) (rxn05733), EC 4.2.99.8, 2.5.1.47, 2.5.1.49
   H2S2O3 + O-Acetyl-L-serine + trdrd -> Acetate + Sulfite + L-Cysteine + trdox  (cytosol)

324. peptide-L-methionine:thioredoxin-disulfide S-oxidoreductase (rxn06595), EC 1.8.4.11
   H2O + trdox + Peptide-L-methionine <-> trdrd + Peptide-L-methionine (S)-S-oxide  (cytosol)

325. 2'-Deoxyribonucleoside diphosphate:oxidized-thioredoxin (rxn06641), EC 1.17.4.1
   trdrd + Ribonucleoside diphosphate -> H2O + 2'-Deoxyribonucleoside diphosphate + trdox  (cytosol)

326. peptide-methionine:thioredoxin-disulfide S-oxidoreductase (rxn07438), EC 1.8.4.12
   H2O + trdox + Peptide-L-methionine <-> trdrd + Peptide-L-methionine (R)-S-oxide  (cytosol)

327. 2'-Deoxyribonucleoside triphosphate:oxydized-thioredoxin (rxn06648), EC 1.17.4.2
   Ribonucleoside triphosphate + trdrd -> H2O + 2'-Deoxyribonucleoside triphosphate + trdox  (cytosol)

328. Aminotransferase (rxn11347)
   L-Methionine + 3MOP <-> L-Isoleucine + 4-methylthio 2-oxobutyrate  (cytosol)

329. L-Histidinal:NAD+ oxidoreductase (rxn05934), EC 1.1.1.23
   2 NADH + H+ + L-Histidine -> H2O + 2 NAD + L-Histidinal  (cytosol)

330. 2-Lysophosphatidylcholine acylhydrolase (rxn05962), EC 3.1.1.5
   2 H2O + Lecithin -> 2 Carboxylic acid + 2 H+ + Glycerophosphocholine  (cytosol)

331. triacylglycerol acylhydrolase (rxn05990), EC 3.1.1.3, 3.1.1.34, 3.1.1.79
   H2O + Triglyceride -> Carboxylic acid + H+ + 1,2-Diacyl-sn-glycerol  (cytosol)

332. 1,2-Diacyl-sn-glycerol acylhydrolase (rxn06218), EC 3.1.1.3
   H2O + 1,2-Diacyl-sn-glycerol -> Carboxylic acid + H+ + 2-Glyceride  (cytosol)

333. acyl-[acyl-carrier-protein]:NAD+ oxidoreductase (rxn05994), EC 1.3.1.9
   NADH + H+ + trans-2,3-Dehydroacyl-[acyl-carrier protein] -> NAD + Acyl-[acyl-carrier protein]  (cytosol)

334. RCH2NH2:oxygen oxidoreductase(deaminating)(flavin-containing) (rxn06056), EC 1.4.3.4, 1.4.3.6, 1.4.3.21
   H2O + O2 + H+ + RCH2NH2 -> NH3 + H2O2 + RCHO  (cytosol)

335. NADH:ubiquinone oxidoreductase (rxn06108), EC 1.6.5.3
   NADH + H+ + Q -> NAD + QH2  (cytosol)

336. Haloacetate halidohydrolase (rxn06154), EC 3.8.1.3
   H2O + Haloacetate <-> H+ + Glycolate + Halide  (cytosol)

337. 1-Haloalkane halidohydrolase (rxn06155), EC 3.8.1.5
   H2O + 1-Haloalkane <-> H+ + 1-Alcohol + Halide  (cytosol)

338. (S)-2-haloacid halidohydrolase (rxn06500), EC 3.8.1.2, 3.8.1.10
   H2O + (S)-2-Haloacid <-> 2 H+ + Halide + (R)-2-Hydroxyacid  (cytosol)

339. Protein glutamine amidohydrolase (rxn06194), EC 3.5.1.44
   H2O + Protein glutamine -> NH3 + Protein glutamate  (cytosol)

340. ATP:protein-L-histidine N(pi)-phosphotransferase (rxn06197), EC 2.7.13.1
   ADP + H+ + Protein N-pros-phosphohistidine -> ATP + Protein histidine  (cytosol)

341. UDP-N-acetyl-D-glucosamine:phosphatidylinositol (rxn06209), EC 2.4.1.198
   UDP-N-acetylglucosamine + 1-Phosphatidyl-myo-inositol <-> UDP + N-Acetyl-D-glucosaminylphosphatidylinositol  (cytosol)

342. UDPgalactose:beta-D-galactosyl-1,4-N-acetyl-D-glucosaminide (rxn06244), EC 2.4.1.87
   UDP-galactose + beta-D-Galactosyl-1,4-N-acetyl-D-glucosaminyl-R <-> UDP + alpha-D-Galactosyl-1,3-beta-D-galactosyl-1,4-N-acetyl-D- glucosaminyl-R  (cytosol)

343. rxn06285, EC 2.1.1.72
   S-Adenosyl-L-methionine + DNA adenine -> S-Adenosyl-homocysteine + H+ + DNA 6-methylaminopurine  (cytosol)

344. S-Adenosyl-L-methionine:DNA-cytosine N-methyltransferase (rxn06293), EC 2.1.1.113
   S-Adenosyl-L-methionine + DNA cytosine -> S-Adenosyl-homocysteine + H+ + DNA N4-methylcytosine  (cytosol)

345. tRNA-uridine uracilmutase (rxn06298), EC 5.4.99.12
   tRNA uridine -> tRNA pseudouridine  (cytosol)

346. alpha-L-fucoside fucohydrolase (rxn06328), EC 3.2.1.51
   H2O + alpha-L-Fucoside -> Alcohol + L-Fucose  (cytosol)

347. (3R)-3-Hydroxyacyl-CoA hydro-lyase (rxn06347), EC 4.2.1.17
   (R)-3-Hydroxyacyl-CoA <-> H2O + cis-2,3-Dehydroacyl-CoA  (cytosol)

348. ADP-D-ribosyl-[dinitrogen reductase] ADPribosylhydrolase (rxn06381), EC 3.2.2.24
   H2O + ADP-D-ribosyl-[dinitrogen reductase] <-> ADP-D-ribose + [Dinitrogen reductase]  (cytosol)

349. ATP:[L-glutamate:ammonia ligase (ADP-forming)] adenylyltransferase (rxn06390), EC 2.7.7.42
   ATP + [L-Glutamate:ammonia ligase (ADP-forming)] -> PPi + Adenylyl-[L-glutamate:ammonia ligase (ADP-forming)]  (cytosol)

350. rxn06394, EC 3.2.1.18
   H2O + GM3 -> Neu5Ac + LacCer  (cytosol)

351. Hydrogen selenide:NADP+ oxidoreductase (rxn06418), EC 1.8.1.2
   3 NADP + 9 H+ + Selenite -> 3 H2O + 3 NADPH + Selenide  (cytosol)

352. tRNA-guanine:queuine tRNA-ribosyltransferase (rxn06485), EC 2.4.2.29
   Base Q + tRNA guanine -> H+ + Guanine + tRNA queuine  (cytosol)

353. Monoamide of a dicarboxylic acid amidohydrolase (rxn06489), EC 3.5.1.3
   H2O + Monoamide of a dicarboxylic acid -> NH3 + Dicarboxylate  (cytosol)

354. Monocarboxylic acid amide amidohydrolase (rxn06522), EC 3.5.1.4
   H2O + Monocarboxylic acid amide -> NH3 + Carboxylic acid  (cytosol)

355. NADH:protein-disulfide oxidoreductase (rxn06525), EC 1.8.1.8
   NAD + Protein dithiol -> NADH + H+ + Protein disulfide  (cytosol)

356. NADPH:protein-disulfide oxidoreductase (rxn06526), EC 1.8.1.8
   NADP + Protein dithiol <-> NADPH + H+ + Protein disulfide  (cytosol)

357. UDPglucose:poly(glycerol-phosphate) alpha-D-glucosyltransferase (rxn06565), EC 2.4.1.52
   UDP-glucose + (Glycerophosphate)n <-> UDP + alpha-D-Glucosylpoly(glycerol phosphate)  (cytosol)

358. S-(2-Hydroxyacyl)glutathione hydrolase (rxn06584), EC 3.1.2.6
   H2O + S-(2-Hydroxyacyl)glutathione -> GSH + 2-Hydroxy carboxylate  (cytosol)

359. arsenate reductase (rxn08171), EC 1.20.4.1
   2 GSH + 2 H+ + Arsenate <-> H2O + Oxidized glutathione + Arsenite  (cytosol)

360. (5-Glutamyl)-peptide:amino-acid 5-glutamyltransferase (rxn06608), EC 2.3.2.2
   H+ + Amino acid + (5-L-Glutamyl)-peptide <-> Peptide + 5-L-Glutamyl amino acid  (cytosol)

361. (5-Glutamyl)-peptide:amino-acid 5-glutamyltransferase (rxn06817), EC 2.3.2.2
   H+ + Se-Methylselenocysteine + (5-L-Glutamyl)-peptide <-> 5-L-Glutamyl-Se-methylselenocysteine + Peptide  (cytosol)

362. S-Adenosyl-L-methionine:protein-L-isoaspartate O-methyltransferase (rxn06614), EC 2.1.1.77
   S-Adenosyl-L-methionine + Protein L-isoaspartate -> S-Adenosyl-homocysteine + Protein L-isoaspartate methyl ester  (cytosol)

363. Aminoacyl-tRNA aminoacylhydrolase (rxn06624), EC 3.1.1.29
   H2O + N-Substituted aminoacyl-tRNA -> H+ + tRNA + N-Substituted amino acid  (cytosol)

364. Digalactosyl-diacylglycerol galactohydrolase (rxn06701), EC 3.2.1.22
   H2O + DGDG -> Galactose + MGDG  (cytosol)

365. rxn06760, EC 3.2.1.18
   H2O + GD1a -> Neu5Ac + GM1  (cytosol)

366. D-Galactosyl-N-acetyl-D-galactosaminyl-(N-acetylneuraminyl)-D- (rxn06751), EC 3.2.1.23
   H2O + GM1 -> Galactose + GM2  (cytosol)

367. rxn06752, EC 3.2.1.18
   H2O + GM2 -> Neu5Ac + GA2  (cytosol)

368. Cyanoglycoside glucohydrolase (rxn06823), EC 3.2.1.21
   H2O + Cyanoglycoside -> D-Glucose + Cyanohydrin  (cytosol)

369. UDP-glucose:1,2-diacyl-3-O-(alpha-D-glucopyranosyl)-sn-glycerol (rxn06869), EC 2.4.1.208
   UDP-glucose + 1,2-Diacyl-3-O-(alpha-D-glucopyranosyl)-sn-glycerol <-> UDP + Glcalpha1->2Glcalpha1->3acyl2Gro  (cytosol)

370. rxn06889, EC 1.1.1.1
   cis-3-Chloro-2-propene-1-ol -> 2 H+ + cis-3-Chloroallyl aldehyde  (cytosol)

371. rubredoxin:superoxide oxidoreductase (rxn06958), EC 1.15.1.2
   2 H+ + O2- + Reduced rubredoxin <-> H2O2 + Oxidized rubredoxin  (cytosol)

372. rxn07056, EC 3.5.1.1, 3.5.1.2, 3.5.1.3, 3.5.1.4, 3.5.1.5, 3.5.1.6, 3.5.1.12, 3.5.1.19, 3.5.1.20, 3.5.1.29, 3.5.1.30, 3.5.1.35, 3.5.1.38, 3.5.1.42, 3.5.1.43, 3.5.1.44
   H2O + Amide -> NH3 + Carboxylic acid  (cytosol)

373. NADH:quinone oxidoreductase (rxn07251), EC 1.6.5.2
   NADH + H+ + Chinone -> NAD + Quinol  (cytosol)

374. rxn07846, EC 4.6.1.-
   2 GTP <-> 2 PPi + cdiGMP  (cytosol)

375. 3-oxoacyl-[acyl-carrier-protein] reductase (n-C4:0) (rxn07994), EC 1.1.1.100
   NADPH + H+ + Acetoacetyl-ACP -> NADP + (R)-3-Hydroxyacyl-[acyl-carrier protein]  (cytosol)

376. 3-oxoacyl-[acyl-carrier-protein] synthase (n-C12:1) (rxn07997), EC 2.3.1.41
   H+ + Malonyl-acyl-carrierprotein- + cis-dec-3-enoyl-[acyl-carrier protein] -> CO2 + ACP + 3-oxo-cis-dodec-5-enoyl-[acyl-carrier protein]  (cytosol)

377. 3-oxoacyl-[acyl-carrier-protein] reductase (n-C12:1) (rxn07987), EC 1.1.1.100
   NADPH + H+ + 3-oxo-cis-dodec-5-enoyl-[acyl-carrier protein] -> NADP + (R)-3-hydroxy-cis-dodec-5-enoyl-[acyl-carrier protein]  (cytosol)